Organism: Mus musculus
Category: Metabolite Pathway / Metabolic
Propagated by homology from PW036352

Summary:
A triglyceride (TG, triacylglycerol, TAG, or triacylglyceride) is an ester derived from glycerol and three fatty acids. Triglycerides are the main constituents of body fat in humans and other animals, as well as vegetable fat. They are also present in the blood to enable the bidirectional transference of adipose fat and blood glucose from the liver, and are a major component of human skin oils. (Wikipedia) De novo biosynthesis of triglycerides is also known as the phosphatidic acid pathway, and it is mainly associated with the liver and adipose tissue. All membrane-localized enzymes are coloured dark green in the image. First, dihydroxyacetone phosphate (or glycerone phosphate) from glycolysis is used by the cytosolic enzyme glycerol-3-phosphate dehydrogenase [NAD(+)] to synthesize sn-glycerol 3-phosphate. Second, the mitochondrial outer membrane enzyme glycerol-3-phosphate acyltransferase esterifies an acyl-group to the sn-1 position of sn-glycerol 3-phosphate to form 1-acyl-sn-glycerol 3-phosphate (lysophosphatidic acid or LPA). The next three steps are localized to the endoplasmic reticulum membrane. The enzyme 1-acyl-sn-glycerol-3-phosphate acyltransferase converts LPA into phosphatidic acid (1,2-diacyl-sn-glycerol 3-phosphate) by esterifying an acyl-group to the sn-2 position of the glycerol backbone. Next, magnesium-dependent phosphatidate phosphatase catalyzes the conversion of phosphatidic acid into diacylglycerol. Last, the enzyme diacylglycerol O-acyltransferase synthesizes triacylglycerol from diacylglycerol and a fatty acyl-CoA.

Reactions among these elements:
1. Dihydroxyacetone phosphate + NADH => Glycerol 3-phosphate + NAD; catalysed by Glycerol-3-phosphate dehydrogenase [NAD(+)], cytoplasmic (Gpd1)
2. Heneicosanoyl-CoA + Glycerol 3-phosphate => Coenzyme A + LysoPA(21:0/0:0); catalysed by Glycerol-3-phosphate acyltransferase (Gpam)
3. LysoPA(21:0/0:0) + Eicosanoyl-CoA => Coenzyme A + PA(21:0/20:0); catalysed by 1-Acyl-sn-glycerol-3-phosphate acyltransferase
4. PA(21:0/20:0) + Water => DG(21:0/20:0/0:0) + Phosphate; catalysed by Phosphatidate phosphatase
5. DG(21:0/20:0/0:0) + Anteisotridecanoyl-CoA => TG(21:0/20:0/a-13:0) + Coenzyme A; catalysed by Diacylglycerol O-acyltransferase

Proteins:
Glycerol-3-phosphate dehydrogenase [NAD(+)], cytoplasmic (Gpd1, P13707); Glycerol-3-phosphate dehydrogenase [NAD(+)], cytoplasmic (Gpd1, Q5DTS5); Glycerol-3-phosphate acyltransferase; 1-acyl-sn-glycerol-3-phosphate acyltransferase

Genes in the diagram:
Gpam, Agpat1, Lpin1, Dgat1

Metabolites:
Anteisotridecanoyl-CoA; Coenzyme A; DG(21:0/20:0/0:0); Dihydroxyacetone phosphate; Eicosanoyl-CoA; Glycerol 3-phosphate; Heneicosanoyl-CoA; Hydrogen Ion; LysoPA(21:0/0:0); NAD; NADH; PA(21:0/20:0); Phosphate; TG(21:0/20:0/a-13:0); Water

References:
PMID 3027100, PMID 3755721, PMID 3015943, PMID 1721057, PMID 16682971, PMID 16141072, PMID 9299423, PMID 14656967, PMID 15367102, PMID 11792863, PMID 11138012, PMID 9789033

Pathway: De Novo Triacylglycerol Biosynthesis TG(21:0/20:0/a-13:0) (SMP0141673, PW143341)